Carbon fixation pathways in prokaryotes in Neisseria gonorrhoeae TCDC-NG08107
Subsystem of Path2Models BMID000000142191, a genome-scale metabolic model of Neisseria gonorrhoeae TCDC-NG08107. It holds 19 reactions and 35 genes.
The model assigns no subsystems; reactions are grouped by the KEGG pathway of their KEGG reaction, so a group may be only a fragment of its pathway. Arrows are two-way because the pipeline did not curate directions.

reaction | equation | compartment | EC | gene rule | PMID
MNXR4958_i: Succinate:CoA ligase (ADP-forming) | ADP + phosphate + succinyl-CoA(5-) <-> CoA + succinate(2-) + ATP | intracellular | 6.2.1.4, 6.2.1.5 | NGTW08_0709 or NGTW08_0710 | -
MNXR55430_i: Succinate:(acceptor) oxidoreductase | H(+) + succinate(2-) + FAD <-> H(+) + FADH2 + fumarate(2-) | intracellular | 1.3.5.1, 1.3.99.1 | NGTW08_0698 or NGTW08_0699 or NGTW08_0700 or NGTW08_0701 | -
MNXR2338_i: (S)-malate hydro-lyase (fumarate-forming) | H2O + fumarate(2-) <-> (S)-malate | intracellular | 4.2.1.2 | NGTW08_0601 or NGTW08_1597 | -
MNXR14596_i: succinyl-CoA:malate CoA-transferase | succinyl-CoA(5-) + (S)-malate <-> (S)-malyl-CoA + succinate(2-) | intracellular | 2.8.3.- | NGTW08_0709 or NGTW08_0710 | -
MNXR30609_i: isocitrate hydro-lyase (cis-aconitate-forming) | H2O + cis-aconitate(3-) <-> isocitrate(3-) | intracellular | 4.2.1.3 | NGTW08_0196 or NGTW08_1425 or NGTW08_1426 | -
MNXR31729_i: Isocitrate:NADP+ oxidoreductase (decarboxylating) | CO(2) + 2-oxoglutarate + NADPH <-> NADP(+) + isocitrate(3-) | intracellular | 1.1.1.42 | NGTW08_0544 | -
MNXR3642_i: 5,10-methylenetetrahydrofolate:NADP+ oxidoreductase | (6R)-5,10-methylenetetrahydrofolate + NADP(+) <-> (6R)-5,10-methenyltetrahydrofolate + NADPH | intracellular | 1.5.1.5 | NGTW08_1804 | -
MNXR3641_i: 5,10-Methenyltetrahydrofolate 5-hydrolase (decyclizing) | H2O + (6R)-5,10-methenyltetrahydrofolate <-> H(+) + 10-formyltetrahydrofolate(2-) | intracellular | 3.5.4.9, 6.3.4.3 | NGTW08_1804 | -
MNXR2319_i: Formate:tetrahydrofolate ligase (ADP-forming) | ATP + formate + (6S)-5,6,7,8-tetrahydrofolate <-> 10-formyltetrahydrofolate(2-) + ADP + phosphate | intracellular | 3.5.4.9, 6.3.4.3 | NGTW08_0043 or NGTW08_0203 or NGTW08_1359 | -
MNXR443_i: citrate hydro-lyase (cis-aconitate-forming) | H2O + cis-aconitate(3-) <-> citrate | intracellular | 4.2.1.3, 4.2.1.4 | NGTW08_0196 or NGTW08_1425 or NGTW08_1426 | -
MNXR389_i: acetyl-CoA:oxaloacetate C-acetyltransferase [(pro-S)-carboxymethyl-forming, ADP-phosphorylating] | CoA + citrate + ATP <-> acetyl-CoA(4-) + oxaloacetate + ADP + phosphate | intracellular | 2.3.3.8, 4.1.3.6 | NGTW08_0703 | -
MNXR4502_i: acetyl-CoA:phosphate acetyltransferase | CoA + acetyl phosphate(2-) <-> acetyl-CoA(4-) + phosphate | intracellular | 2.3.1.8 | NGTW08_0252 | -
MNXR358_i: Acetyl-CoA:carbon-dioxide ligase (ADP-forming) | H(+) + malonyl-CoA(5-) + ADP + phosphate <-> acetyl-CoA(4-) + ATP + bicarbonate | intracellular | 6.4.1.2 | NGTW08_0026 or NGTW08_0027 or NGTW08_0288 or NGTW08_0797 | -
MNXR56605_i: pyruvate:ferredoxin 2-oxidoreductase (CoA-acetylating) | H(+) + CO(2) + reduced ferredoxin + acetyl-CoA(4-) <-> CoA + oxidized ferredoxin + pyruvate | intracellular | 1.2.7.-, 1.2.7.1 | NGTW08_0697 or NGTW08_0707 or NGTW08_1061 or NGTW08_1062 or NGTW08_1063 | -
MNXR3972_i: 2-oxoglutarate:ferredoxin oxidoreductase (decarboxylating) | 2 H(+) + CO(2) + 2 reduced ferredoxin + succinyl-CoA(5-) <-> CoA + 2 oxidized ferredoxin + 2-oxoglutarate | intracellular | 1.2.7.3 | NGTW08_0697 or NGTW08_0704 or NGTW08_0705 or NGTW08_0707 or NGTW08_1063 | -
MNXR4414_i: ATP:pyruvate,water phosphotransferase | H2O + pyruvate + ATP <-> 2 H(+) + AMP + phosphoenolpyruvate + phosphate | intracellular | 2.7.9.2 | NGTW08_0238 or NGTW08_1918 | -
MNXR4381_i: phosphate:oxaloacetate carboxy-lyase (adding phosphate;phosphoenolpyruvate-forming) | H(+) + oxaloacetate + phosphate <-> CO(2) + H2O + phosphoenolpyruvate | intracellular | 4.1.1.31 | NGTW08_1778 | -
MNXR390_i: ATP:acetate phosphotransferase | acetyl phosphate(2-) + ADP <-> acetate + ATP | intracellular | 2.7.2.1, 2.7.2.15 | NGTW08_0650 or NGTW08_1417 | -
MNXR3644_i: 5-methyltetrahydrofolate:NAD+ oxidoreductase | H(+) + NADH(2-) + (6R)-5,10-methylenetetrahydrofolate <-> 5-methyltetrahydrofolate(2-) + NAD(+) | intracellular | 1.5.1.20 | NGTW08_0693 | -

Genes: NGTW08_0709, NGTW08_0710, NGTW08_0601, NGTW08_1597, NGTW08_0196, NGTW08_1425, NGTW08_1426, NGTW08_0252, NGTW08_0650, NGTW08_1417, NGTW08_0544, NGTW08_1778, NGTW08_0238, NGTW08_1918, NGTW08_0026, NGTW08_0027, NGTW08_0288, NGTW08_0797, NGTW08_0698, NGTW08_0699, NGTW08_0700, NGTW08_0701, NGTW08_0693, NGTW08_1804, NGTW08_0043, NGTW08_0203, NGTW08_1359, NGTW08_0697, NGTW08_0707, NGTW08_1061, NGTW08_1062, NGTW08_1063, NGTW08_0703, NGTW08_0704, NGTW08_0705